output_orthofinder_from_CFT073 (PaulineGHG/aucomana): benzimidazolyl adenosylcobamide biosynthesis from adenosylcobinamide-GDP
Organism: an organism or community that the file does not name
3 reactions and 3 genes.

- β-nicotinate D-ribonucleotide + benzimidazole -> benzimidazole ribotide phosphate + nicotinate + H+ in the cytosol. Nicotinate-nucleotide--dimethylbenzimidazole phosphoribosyltransferase, encoded by UTI89_C2229.
- adenosylcobinamide-GDP + benzimidazole ribotide phosphate -> Coα-[α-(benzimidazolyl)]-Coβ-adenosylcobamide 5'-phosphate + GMP + H+ in the cytosol. Cobalamin [5'-phosphate] synthase, encoded by UTI89_C2230.
- Coα-[α-(benzimidazolyl)]-Coβ-adenosylcobamide 5'-phosphate + H2O -> Coα-[α-(benzimidazolyl)]-Coβ-adenosylcobamide + phosphate in the cytosol. Alpha-ribazole-5'-phosphate phosphatase, encoded by UTI89_C0641.